AGORA 1.03 Dietzia cinnamea P4: Nucleotide interconversion
Organism: Dietzia cinnamea P4
55 reactions and 30 genes.

1. deoxycytidine kinase (ADAD)
   ATP + Deoxycytidine ⇌ ADP + dCMP + H+  (cytosol)

2. Cytidylate Kinase (dCMP) (CYTK2), EC 2.7.4.13, 2.7.4.14, 2.7.4.25
   ATP + dCMP ⇌ ADP + dCDP  (cytosol)
   Genes: g.28335.CDS.1900

3. Nucleoside-Diphosphate Kinase (ATP:dCDP) (NDPK7), EC 2.7.4.6
   ATP + dCDP ⇌ ADP + dCTP  (cytosol)
   Genes: g.28335.CDS.1454

4. dCTP deaminase (DCTPD), EC 3.5.4.13
   dCTP + H2O + H+ → dUTP + Ammonium  (cytosol)
   Genes: g.28335.CDS.3022

5. Nucleoside-Diphosphate Kinase (ATP:dUDP) (NDPK6), EC 2.7.4.6
   ATP + dUDP ⇌ ADP + dUTP  (cytosol)
   Genes: g.28335.CDS.1454

6. Adenylate Kinase (ADK1), EC 2.7.4.3
   AMP + ATP ⇌ 2 ADP  (cytosol)
   Genes: g.28335.CDS.502 or g.28335.CDS.2867

7. ADPribose Diphosphatase (ADPRDP), EC 3.6.1.13
   ADPribose + H2O → AMP + 2 H+ + alpha-D-Ribose 5-phosphate  (cytosol)
   Genes: g.28335.CDS.1884

8. Adenylosuccinate Synthase (ADSS), EC 6.3.4.4
   L-aspartate(1-) + GTP + IMP → N6-(1,2-Dicarboxyethyl)-AMP + GDP + 2 H+ + phosphate  (cytosol)
   Genes: g.28335.CDS.1408

9. 3, 5-Bisphosphate Nucleotidase (BPNT), EC 3.1.3.7, 3.1.3.97
   H2O + adenosine 3,5-bismonophosphate(4-) → AMP + phosphate  (cytosol)
   Genes: unknown gene

10. Cytidylate Kinase (CMP) (CYTK1), EC 2.7.4.14, 2.7.4.25
   ATP + CMP ⇌ ADP + CDP  (cytosol)
   Genes: g.28335.CDS.1900

11. Nucleoside-Diphosphate Kinase (ATP:CDP) (NDPK3), EC 2.7.4.6
   ATP + CDP ⇌ ADP + CTP  (cytosol)
   Genes: g.28335.CDS.1454

12. dCTP deaminase (DCTPD2), EC 3.5.4.13
   CTP + H2O + H+ → Ammonium + UTP  (cytosol)
   Genes: g.28335.CDS.3022

13. CTP Synthase (NH3) (CTPS1), EC 6.3.4.2
   ATP + Ammonium + UTP → ADP + CTP + 2 H+ + phosphate  (cytosol)
   Genes: g.28335.CDS.1410 or g.28335.CDS.124

14. Nucleoside-Diphosphate Kinase (ATP:UDP) (NDPK2), EC 2.7.4.6
   ATP + UDP ⇌ ADP + UTP  (cytosol)
   Genes: g.28335.CDS.1454

15. Ribonucleoside-Diphosphate Reductase (CDP) (RNDR3), EC 1.17.4.1
   CDP + Reduced thioredoxin → dCDP + H2O + Oxidized thioredoxin  (cytosol)
   Genes: g.28335.CDS.867 and g.28335.CDS.704 and g.28335.CDS.542

16. Deoxyuridine Phosphorylase (DURIPP), EC 2.4.2.1, 2.4.2.2, 2.4.2.3
   Deoxyuridine + phosphate ⇌ 2-Deoxy-D-ribose 1-phosphate + uracil  (cytosol)
   Genes: g.28335.CDS.1062

17. IMP Dehydrogenase (IMPD), EC 1.1.1.205
   H2O + IMP + NAD+ → H+ + NADH + Xanthosine 5-phosphate  (cytosol)
   Genes: g.28335.CDS.2511 or g.28335.CDS.2273

18. GMP Synthase (GMPS2), EC 6.3.5.2
   ATP + L-glutamine + H2O + Xanthosine 5-phosphate → AMP + L-glutamate(1-) + GMP + 2 H+ + Diphosphate  (cytosol)
   Genes: g.28335.CDS.2966

19. Guanylate Kinase (GMP:ATP) (GK1), EC 2.7.4.8
   ATP + GMP ⇌ ADP + GDP  (cytosol)
   Genes: g.28335.CDS.2261 or g.28335.CDS.2261

20. guanylate kinase (GMPdATP) (GK2), EC 2.7.4.8
   dATP + GMP ⇌ dADP + GDP  (cytosol)
   Genes: g.28335.CDS.2261

21. Nucleoside-Diphosphate Kinase (ATP:dADP) (NDPK8), EC 2.7.4.6
   ATP + dADP ⇌ ADP + dATP  (cytosol)
   Genes: g.28335.CDS.1454

22. ATP:AMP Phosphotransferase Ec:2.7.4.11 (r0345)
   ATP + dAMP(2-) ⇌ ADP + dADP  (cytosol)
   Genes: g.28335.CDS.2867 or g.28335.CDS.502

23. 5-Nucleotidase (GMP) (NTD9), EC 3.1.3.5
   GMP + H2O → Guanosine + phosphate  (cytosol)
   Genes: g.28335.CDS.2637

24. Guanosine ribohydrolase (GNNUC), EC 3.2.2.1, 3.2.2.8
   Guanosine + H2O → Guanine + D-ribose  (cytosol)
   Genes: g.28335.CDS.1372

25. Guanosine Aminohydrolase (r1384), EC 3.5.4.15
   Guanosine + H2O + H+ ⇌ Ammonium + xanthosine  (cytosol)
   Genes: g.28335.CDS.2167

26. Purine-Nucleoside Phosphorylase (Xanthosine) (PUNP7), EC 2.4.2.-, 2.4.2.1
   phosphate + xanthosine ⇌ alpha-D-Ribose 1-phosphate + Xanthine  (cytosol)
   Genes: g.28335.CDS.1062

27. Purine-Nucleoside Phosphorylase (Adenosine) (PUNP1), EC 2.4.2.1
   Adenosine + phosphate ⇌ Adenine + alpha-D-Ribose 1-phosphate  (cytosol)
   Genes: g.28335.CDS.1062

28. Xanthosine hydrolase (XTSNH), EC 3.2.2.1
   H2O + xanthosine → D-ribose + Xanthine  (cytosol)
   Genes: g.28335.CDS.1372

29. 5-Nucleotidase (XMP) (NTD10), EC 3.1.3.5
   H2O + Xanthosine 5-phosphate → phosphate + xanthosine  (cytosol)
   Genes: g.28335.CDS.2637

30. Inosine hydrolase (INSH), EC 3.2.2.1, 3.2.2.2, 3.2.2.8
   H2O + Inosine → Hypoxanthine + D-ribose  (cytosol)
   Genes: g.28335.CDS.1372

31. hypoxanthine dehydrogenase (HXAND), EC 1.17.1.4
   H2O + Hypoxanthine + NAD+ → H+ + NADH + Xanthine  (cytosol)
   Genes: g.28335.CDS.1129

32. Nucleoside-Diphosphate Kinase (ATP:GDP) (NDPK1), EC 2.7.4.6
   ATP + GDP ⇌ ADP + GTP  (cytosol)
   Genes: g.28335.CDS.1454

33. 5-Nucleotidase (dAMP) (NTD6), EC 3.1.3.5, 3.1.3.89
   dAMP(2-) + H2O → 2-deoxyadenosine + phosphate  (cytosol)
   Genes: g.28335.CDS.2637

34. Deoxyadenosine Deaminase (DADA), EC 3.5.4.4
   2-deoxyadenosine + H2O + H+ → Deoxyinosine + Ammonium  (cytosol)
   Genes: g.28335.CDS.3119

35. 5-Nucleotidase (AMP) (NTD7), EC 3.1.3.5
   AMP + H2O → Adenosine + phosphate  (cytosol)
   Genes: g.28335.CDS.2637

36. Adenosine Kinase (ADNK1), EC 2.7.1.20, 2.7.1.74
   Adenosine + ATP → ADP + AMP + H+  (cytosol)
   Genes: g.28335.CDS.2348 or g.28335.CDS.2123

37. Ribonucleoside-Diphosphate Reductase (ADP) (RNDR1), EC 1.17.4.1
   ADP + Reduced thioredoxin → dADP + H2O + Oxidized thioredoxin  (cytosol)
   Genes: g.28335.CDS.867 and g.28335.CDS.704 and g.28335.CDS.542

38. Ribonucleoside-Diphosphate Reductase (GDP) (RNDR2), EC 1.17.4.1
   GDP + Reduced thioredoxin → dGDP + H2O + Oxidized thioredoxin  (cytosol)
   Genes: g.28335.CDS.867 and g.28335.CDS.704 and g.28335.CDS.542

39. Deoxyguanylate Kinase (dGMP:ATP) (DGK1), EC 2.7.4.12, 2.7.4.13, 2.7.4.8
   ATP + dGMP ⇌ ADP + dGDP  (cytosol)
   Genes: g.28335.CDS.2261 or g.28335.CDS.2261

40. Nucleoside-Diphosphate Kinase (ATP:dGDP) (NDPK5), EC 2.7.4.6
   ATP + dGDP ⇌ ADP + dGTP  (cytosol)
   Genes: g.28335.CDS.1454

41. Nucleoside triphosphate tripolyhydrolase (NTPTP1), EC 3.1.5.1
   dGTP + H2O → Deoxyguanosine + triphosphate(5-)  (cytosol)
   Genes: g.28335.CDS.759

42. ATP:Deoxyguanosine 5-Phosphotransferase (r0456)
   ATP + Deoxyguanosine → ADP + dGMP + H+  (cytosol)

43. 5-Nucleotidase (dGMP) (NTD8), EC 3.1.3.5, 3.1.3.89
   dGMP + H2O → Deoxyguanosine + phosphate  (cytosol)
   Genes: g.28335.CDS.2637

44. adenylate kinase (Inorganic triphosphate) (ADK2), EC 2.7.4.3
   AMP + triphosphate(5-) ⇌ ADP + Diphosphate  (cytosol)
   Genes: g.28335.CDS.502 or g.28335.CDS.2867

45. Ribonucleoside-Diphosphate Reductase (UDP) (RNDR4), EC 1.17.4.1
   Reduced thioredoxin + UDP → dUDP + H2O + Oxidized thioredoxin  (cytosol)
   Genes: g.28335.CDS.867 and g.28335.CDS.542 and g.28335.CDS.704

46. ATP:dUMP Phosphotransferase (URIDK3)
   ATP + dUMP ⇌ ADP + dUDP  (cytosol)
   Genes: g.28335.CDS.878 or g.28335.CDS.2261

47. Sulfate Adenylyltransferase (SADT), EC 2.7.7.4
   ATP + H+ + sulfate → 5-adenylyl sulfate(2-) + Diphosphate  (cytosol)
   Genes: g.28335.CDS.375 or g.28335.CDS.660

48. Thymidine Kinase (ATP:Thymidine) (TMDK1), EC 2.7.1.145, 2.7.1.21
   ATP + Thymidine → ADP + dTMP + H+  (cytosol)

49. DTMP Kinase (DTMPK), EC 2.7.4.12, 2.7.4.13, 2.7.4.9
   ATP + dTMP → ADP + dTDP  (cytosol)
   Genes: g.28335.CDS.1445

50. Nucleoside-Diphosphate Kinase (ATP:dTDP) (NDPK4), EC 2.7.4.6
   ATP + dTDP ⇌ ADP + dTTP  (cytosol)
   Genes: g.28335.CDS.1454

51. Nucleoside triphosphate pyrophosphorylase (dttp) (NTPP7), EC 3.6.1.19, 3.6.1.9
   dTTP + H2O → dTMP + H+ + Diphosphate  (cytosol)

52. Thymidylate Synthase (TMDS), EC 2.1.1.45
   dUMP + 5,10-Methylenetetrahydrofolate → 7,8-Dihydrofolate + dTMP  (cytosol)
   Genes: g.28335.CDS.2541

53. UMP Kinase (UMPK), EC 2.7.4.14, 2.7.4.22, 2.7.4.4
   ATP + UMP ⇌ ADP + UDP  (cytosol)
   Genes: g.28335.CDS.878 or (g.28335.CDS.2867 or g.28335.CDS.502) or g.28335.CDS.2261

54. ITPcytidine 5-phosphotransferase (CYTDK3)
   Cytidine + ITP(3-) → CMP + H+ + IDP(3-)  (cytosol)
   Genes: g.28335.CDS.1900

55. Nucleoside-Diphosphate Kinase (ATP:IDP) (NDPK9), EC 2.7.4.6
   ATP + IDP(3-) ⇌ ADP + ITP(3-)  (cytosol)
   Genes: g.28335.CDS.1454